One subsystem of Path2Models BMID000000140653, a genome-scale metabolic model of Shigella flexneri 2a str. 301: 1 reaction.
The model assigns no subsystems; reactions are grouped by the KEGG pathway of their KEGG reaction, so a group may be only a fragment of its pathway. Arrows are two-way because the pipeline did not curate directions.

1. Glycocholate amidohydrolase, EC 3.5.1.24
   glycocholate + H2O <=> glycine + cholate  (intracellular)
   KEGG R05835

Subsystem: Primary bile acid biosynthesis